A KEGG organism pathway
Organism: Enterococcus faecium Aus0004 (Prokaryotes > Bacteria > Bacilli > Enterococcus)
Genes are placed on KEGG's reference pathway by orthology. The organism may not use every step.

## Reaction sequence 1
1) D-Glucose 1-phosphate <=> dTDP-glucose. dTTP + D-Glucose 1-phosphate <=> Diphosphate + dTDP-glucose (R02328, EC 2.7.7.24). Catalysed by glucose-1-phosphate thymidylyltransferase: rmlA (EFAU004_01394).
2) dTDP-glucose <=> dTDP-4-oxo-6-deoxy-D-glucose. dTDP-glucose <=> dTDP-4-oxo-6-deoxy-D-glucose + H2O (R06513, EC 4.2.1.46). Catalysed by dTDP-glucose 4,6-dehydratase: rmlB (EFAU004_01392).
3) dTDP-4-oxo-6-deoxy-D-glucose <=> dTDP-4-dehydro-beta-L-rhamnose (R06514, EC 5.1.3.13). Catalysed by dTDP-4-dehydrorhamnose 3,5-epimerase: EFAU004_01393.
4) dTDP-4-dehydro-beta-L-rhamnose <=> dTDP-L-rhamnose. dTDP-L-rhamnose + NADP+ <=> dTDP-4-dehydro-beta-L-rhamnose + NADPH + H+ (R02777, EC 1.1.1.133). Catalysed by dTDP-4-dehydrorhamnose reductase: EFAU004_01391.

## Reaction sequence 2
1) Dimethylallyl diphosphate + Isopentenyl diphosphate <=> Geranyl diphosphate. Dimethylallyl diphosphate + Isopentenyl diphosphate <=> Diphosphate + Geranyl diphosphate (R01658, EC 2.5.1.1). Catalysed by geranylgeranyl diphosphate synthase, type II: EFAU004_00755.
2) Geranyl diphosphate + Isopentenyl diphosphate <=> trans,trans-Farnesyl diphosphate. Geranyl diphosphate + Isopentenyl diphosphate <=> Diphosphate + trans,trans-Farnesyl diphosphate (R02003, EC 2.5.1.10). Catalysed by geranylgeranyl diphosphate synthase, type II: EFAU004_00755.
3) trans,trans-Farnesyl diphosphate + Isopentenyl diphosphate <=> Geranylgeranyl diphosphate. trans,trans-Farnesyl diphosphate + Isopentenyl diphosphate <=> Diphosphate + Geranylgeranyl diphosphate (R02061, EC 2.5.1.29). Catalysed by geranylgeranyl diphosphate synthase, type II: EFAU004_00755.

## Reaction sequence 3
1) L-Serine <=> O-Acetyl-L-serine. L-Serine + Acetyl-CoA <=> O-Acetyl-L-serine + CoA (R00586, EC 2.3.1.30). Catalysed by serine O-acetyltransferase: cysE (EFAU004_02656).
2) O-Acetyl-L-serine + Hydrogen sulfide <=> L-Cysteine. O-Acetyl-L-serine + Hydrogen sulfide <=> L-Cysteine + Acetate (R00897, EC 2.5.1.47). Catalysed by cysteine synthase: cysM (EFAU004_00464), EFAU004_01006.

## Reaction sequence 4 (genes listed for only part of it)
1) L-Aspartate <=> 4-Phospho-L-aspartate. ATP + L-Aspartate <=> ADP + 4-Phospho-L-aspartate (R00480, EC 2.7.2.4). Catalysed by aspartate kinase: EFAU004_00472.
2) 4-Phospho-L-aspartate <=> L-Aspartate 4-semialdehyde. L-Aspartate 4-semialdehyde + Orthophosphate + NADP+ <=> 4-Phospho-L-aspartate + NADPH + H+ (R02291, EC 1.2.1.11). Catalysed by aspartate-semialdehyde dehydrogenase: EFAU004_00471.
3) L-Aspartate 4-semialdehyde <=> (2S,4S)-4-Hydroxy-2,3,4,5-tetrahydrodipicolinate. L-Aspartate 4-semialdehyde + Pyruvate <=> (2S,4S)-4-Hydroxy-2,3,4,5-tetrahydrodipicolinate + H2O (R10147, EC 4.3.3.7). Catalysed by 4-hydroxy-tetrahydrodipicolinate synthase: EFAU004_00468.
4) (2S,4S)-4-Hydroxy-2,3,4,5-tetrahydrodipicolinate <=> 2,3,4,5-Tetrahydrodipicolinate. 2,3,4,5-Tetrahydrodipicolinate + NAD+ + H2O <=> (2S,4S)-4-Hydroxy-2,3,4,5-tetrahydrodipicolinate + NADH + H+ (R04198, EC 1.17.1.8). Catalysed by 4-hydroxy-tetrahydrodipicolinate reductase: dapB (EFAU004_00469). Alternatively: 2,3,4,5-Tetrahydrodipicolinate + NADP+ + H2O <=> (2S,4S)-4-Hydroxy-2,3,4,5-tetrahydrodipicolinate + NADPH + H+ (R04199, EC 1.17.1.8). Catalysed by 4-hydroxy-tetrahydrodipicolinate reductase: dapB.
5) 2,3,4,5-Tetrahydrodipicolinate <=> LL-2,6-Diaminoheptanedioate. Reaction R07613. No gene is listed for this step.
6) LL-2,6-Diaminoheptanedioate <=> meso-2,6-Diaminoheptanedioate (R02735, EC 5.1.1.7). Catalysed by diaminopimelate epimerase: dapF (EFAU004_00467).
7) meso-2,6-Diaminoheptanedioate <=> L-Lysine. meso-2,6-Diaminoheptanedioate <=> L-Lysine + CO2 (R00451, EC 4.1.1.20). Catalysed by diaminopimelate decarboxylase: EFAU004_00466.

## Reaction sequence 5 (genes listed for only part of it)
1) Phosphoenolpyruvate + D-Erythrose 4-phosphate <=> 2-Dehydro-3-deoxy-D-arabino-heptonate 7-phosphate. Phosphoenolpyruvate + D-Erythrose 4-phosphate + H2O <=> 2-Dehydro-3-deoxy-D-arabino-heptonate 7-phosphate + Orthophosphate (R01826, EC 2.5.1.54). Catalysed by 3-deoxy-7-phosphoheptulonate synthase: EFAU004_01582.
2) 2-Dehydro-3-deoxy-D-arabino-heptonate 7-phosphate <=> 3-Dehydroquinate. 2-Dehydro-3-deoxy-D-arabino-heptonate 7-phosphate <=> 3-Dehydroquinate + Orthophosphate (R03083, EC 4.2.3.4). Catalysed by 3-dehydroquinate synthase: aroB (EFAU004_01581).
3) 3-Dehydroquinate <=> 3-Dehydroshikimate. 3-Dehydroquinate <=> 3-Dehydroshikimate + H2O (R03084, EC 4.2.1.10). Catalysed by 3-dehydroquinate dehydratase I: aroD (EFAU004_01787).
4) 3-Dehydroshikimate <=> Shikimate. Reaction R02413. No gene is listed for this step.
5) Shikimate <=> Shikimate 3-phosphate. ATP + Shikimate <=> ADP + Shikimate 3-phosphate (R02412, EC 2.7.1.71). Catalysed by shikimate kinase: EFAU004_01577.
6) Shikimate 3-phosphate <=> 5-O-(1-Carboxyvinyl)-3-phosphoshikimate. Phosphoenolpyruvate + Shikimate 3-phosphate <=> Orthophosphate + 5-O-(1-Carboxyvinyl)-3-phosphoshikimate (R03460, EC 2.5.1.19). Catalysed by 3-phosphoshikimate 1-carboxyvinyltransferase: aroA (EFAU004_01578).
7) 5-O-(1-Carboxyvinyl)-3-phosphoshikimate <=> Chorismate. 5-O-(1-Carboxyvinyl)-3-phosphoshikimate <=> Chorismate + Orthophosphate (R01714, EC 4.2.3.5). Catalysed by chorismate synthase: aroC (EFAU004_01580).

## Reaction sequence 6 (genes listed for only part of it)
1) Acetyl-CoA <=> Acetoacetyl-CoA. Reaction R00238. No gene is listed for this step.
2) Acetoacetyl-CoA + Acetyl-CoA <=> (S)-3-Hydroxy-3-methylglutaryl-CoA. (S)-3-Hydroxy-3-methylglutaryl-CoA + CoA <=> Acetyl-CoA + H2O + Acetoacetyl-CoA (R01978, EC 2.3.3.10). Catalysed by hydroxymethylglutaryl-CoA synthase: EFAU004_01240.
3) (S)-3-Hydroxy-3-methylglutaryl-CoA <=> (R)-Mevalonate. Reaction R02082. No gene is listed for this step.
4) (R)-Mevalonate <=> (R)-5-Phosphomevalonate. ATP + (R)-Mevalonate <=> ADP + (R)-5-Phosphomevalonate (R02245, EC 2.7.1.36). Catalysed by mevalonate kinase: mvk (EFAU004_00260).
5) (R)-5-Phosphomevalonate <=> (R)-5-Diphosphomevalonate. ATP + (R)-5-Phosphomevalonate <=> ADP + (R)-5-Diphosphomevalonate (R03245, EC 2.7.4.2). Catalysed by phosphomevalonate kinase: EFAU004_00258.
6) (R)-5-Diphosphomevalonate <=> Isopentenyl diphosphate. ATP + (R)-5-Diphosphomevalonate <=> ADP + Orthophosphate + Isopentenyl diphosphate + CO2 (R01121, EC 4.1.1.33). Catalysed by diphosphomevalonate decarboxylase: EFAU004_00259.
7) Isopentenyl diphosphate <=> Dimethylallyl diphosphate (R01123, EC 5.3.3.2). Catalysed by isopentenyl-diphosphate Delta-isomerase: EFAU004_00257.

## Reaction sequence 7 (genes listed for only part of it)
1) Ammonia <=> L-Glutamine. ATP + L-Glutamate + Ammonia <=> ADP + Orthophosphate + L-Glutamine (R00253, EC 6.3.1.2). Catalysed by glutamine synthetase: glnA (EFAU004_00692).
2) L-Glutamine <=> Carbamoyl phosphate. 2 ATP + L-Glutamine + HCO3- + H2O <=> 2 ADP + Orthophosphate + L-Glutamate + Carbamoyl phosphate (R00575, EC 6.3.5.5). Catalysed by carbamoyl-phosphate synthase large subunit: carB (EFAU004_00966); carbamoyl-phosphate synthase small subunit: carA (EFAU004_00967).
3) Carbamoyl phosphate <=> L-Citrulline. Carbamoyl phosphate + L-Ornithine <=> Orthophosphate + L-Citrulline (R01398, EC 2.1.3.3). Catalysed by ornithine carbamoyltransferase: arcB (EFAU004_01735).
4) L-Citrulline <=> N-(L-Arginino)succinate. Reaction R01954. No gene is listed for this step.
5) N-(L-Arginino)succinate <=> L-Arginine. Reaction R01086. No gene is listed for this step.
6) L-Arginine <=> CO2 + Ammonia. Reaction R13308. No gene is listed for this step.

## Further reactions
* (S)-3-Hydroxy-3-methylglutaryl-CoA <=> (R)-Mevalonate. (R)-Mevalonate + CoA + 2 NAD+ <=> (S)-3-Hydroxy-3-methylglutaryl-CoA + 2 NADH + 2 H+ (R02081, EC 1.1.1.88). Catalysed by hydroxymethylglutaryl-CoA reductase: EFAU004_01239.
* Pyruvate <=> (S)-2-Acetolactate. (S)-2-Acetolactate + CO2 <=> 2 Pyruvate (R00226, EC 2.2.1.6). Catalysed by acetolactate synthase I/II/III large subunit: EFAU004_01802.
* 3-Methyl-2-oxobutanoic acid <=> L-Valine. L-Valine + 2-Oxoglutarate <=> 3-Methyl-2-oxobutanoic acid + L-Glutamate (R01214, EC 2.6.1.42). Catalysed by branched-chain amino acid aminotransferase: ilvE (EFAU004_01027).
* 2-Oxobutanoate <=> (S)-2-Aceto-2-hydroxybutanoate. Pyruvate + 2-Oxobutanoate <=> (S)-2-Aceto-2-hydroxybutanoate + CO2 (R08648, EC 2.2.1.6). Catalysed by acetolactate synthase I/II/III large subunit: EFAU004_01802.
* (S)-3-Methyl-2-oxopentanoic acid <=> L-Isoleucine. L-Isoleucine + 2-Oxoglutarate <=> (S)-3-Methyl-2-oxopentanoic acid + L-Glutamate (R02199, EC 2.6.1.42). Catalysed by branched-chain amino acid aminotransferase: ilvE.
* L-Histidinol phosphate <=> L-Histidinol. L-Histidinol phosphate + H2O <=> L-Histidinol + Orthophosphate (R03013, EC 3.1.3.15). Catalysed by histidinol-phosphatase (PHP family): EFAU004_00302, EFAU004_00869.
* Coproporphyrinogen III <=> Protoporphyrinogen IX. Coproporphyrinogen III + 2 S-Adenosyl-L-methionine <=> Protoporphyrinogen IX + 2 CO2 + 2 L-Methionine + 2 5'-Deoxyadenosine (R06895, EC 1.3.98.3). Catalysed by oxygen-independent coproporphyrinogen III oxidase: hemW (EFAU004_01700).
* Glycine <=> L-Serine. 5,10-Methylenetetrahydrofolate + Glycine + H2O <=> Tetrahydrofolate + L-Serine (R00945, EC 2.1.2.1). Catalysed by glycine hydroxymethyltransferase: glyA (EFAU004_02299).
* Glycine <=> Ammonia. Glycine + Tetrahydrofolate + NAD+ <=> 5,10-Methylenetetrahydrofolate + Ammonia + CO2 + NADH + H+ (R01221, EC 1.4.1.27). Catalysed by dihydrolipoyl dehydrogenase: pdhD (EFAU004_01091); glycine cleavage system H protein: EFAU004_00556.
* 5-Amino-6-(5'-phospho-D-ribitylamino)uracil <=> 5-Amino-6-(1-D-ribitylamino)uracil. 5-Amino-6-(5'-phospho-D-ribitylamino)uracil + H2O <=> 5-Amino-6-(1-D-ribitylamino)uracil + Orthophosphate (R07280, EC 3.1.3.104). Catalysed by 5-amino-6-(5-phospho-D-ribitylamino)uracil phosphatase: EFAU004_01297, EFAU004_02530.
* Riboflavin <=> FMN. ATP + Riboflavin <=> ADP + FMN (R00549, EC 2.7.1.26). Catalysed by riboflavin kinase / FMN adenylyltransferase: ribF (EFAU004_01710).
* FMN <=> FAD. ATP + FMN <=> Diphosphate + FAD (R00161, EC 2.7.7.2). Catalysed by riboflavin kinase / FMN adenylyltransferase: ribF.
* 1,4-Dihydroxy-2-naphthoate + all-trans-Polyprenyl diphosphate <=> Demethylmenaquinol. all-trans-Polyprenyl diphosphate + 1,4-Dihydroxy-2-naphthoate <=> Demethylmenaquinol + Diphosphate + CO2 (R10757, EC 2.5.1.74). Catalysed by 1,4-dihydroxy-2-naphthoate polyprenyltransferase: EFAU004_02845.
* D-Fructose 6-phosphate <=> D-Mannose 6-phosphate. D-Mannose 6-phosphate <=> D-Fructose 6-phosphate (R00772, EC 5.3.1.8). Catalysed by mannose-6-phosphate isomerase: EFAU004_02323.
* D-Glyceraldehyde 3-phosphate + Pyruvate <=> 1-Deoxy-D-xylulose 5-phosphate. Pyruvate + D-Glyceraldehyde 3-phosphate <=> 1-Deoxy-D-xylulose 5-phosphate + CO2 (R05636, EC 2.2.1.7). Catalysed by 1-deoxy-D-xylulose-5-phosphate synthase: EFAU004_00860.
* 4-(Cytidine 5'-diphospho)-2-C-methyl-D-erythritol <=> 2-Phospho-4-(cytidine 5'-diphospho)-2-C-methyl-D-erythritol. 4-(Cytidine 5'-diphospho)-2-C-methyl-D-erythritol + ATP <=> 2-Phospho-4-(cytidine 5'-diphospho)-2-C-methyl-D-erythritol + ADP (R05634, EC 2.7.1.148). Catalysed by 4-diphosphocytidyl-2-C-methyl-D-erythritol kinase: ispE (EFAU004_02638).
* Anthraniloyl-CoA <=> 2-Methylquinolin-4-ol. Anthraniloyl-CoA + 2 Malonyl-CoA <=> 2-Methylquinolin-4-ol + 3 CO2 + 3 CoA (R12049, EC 2.3.1.-). Catalysed by acyl carrier protein: EFAU004_00133, EFAU004_01323.
* L-Methionine <=> S-Adenosyl-L-methionine. Orthophosphate + Diphosphate + S-Adenosyl-L-methionine <=> ATP + L-Methionine + H2O (R00177, EC 2.5.1.6). Catalysed by S-adenosylmethionine synthetase: EFAU004_01626, metK (EFAU004_02593).
* 2-Dehydropantoate <=> (R)-Pantoate. (R)-Pantoate + NADP+ <=> 2-Dehydropantoate + NADPH + H+ (R02472, EC 1.1.1.169). Catalysed by 2-dehydropantoate 2-reductase: EFAU004_00285, EFAU004_00628.
* Prephenate <=> Phenylpyruvate. Prephenate <=> Phenylpyruvate + H2O + CO2 (R01373, EC 4.2.1.51). Catalysed by prephenate dehydratase: EFAU004_01576.
* L-Arogenate <=> L-Phenylalanine. L-Arogenate <=> L-Phenylalanine + H2O + CO2 (R00691, EC 4.2.1.51). Catalysed by prephenate dehydratase: EFAU004_01576.
* L-Glutamate + L-Cysteine => gamma-L-Glutamyl-L-cysteine. ATP + L-Glutamate + L-Cysteine <=> ADP + Orthophosphate + gamma-L-Glutamyl-L-cysteine (R00894, EC 6.3.2.2). Catalysed by glutamate---cysteine ligase: gshAB (EFAU004_00143).
* trans,trans-Farnesyl diphosphate <=> di-trans,poly-cis-Undecaprenyl diphosphate. trans,trans-Farnesyl diphosphate + 8 Isopentenyl diphosphate <=> di-trans,poly-cis-Undecaprenyl diphosphate + 8 Diphosphate (R06447, EC 2.5.1.31). Catalysed by undecaprenyl diphosphate synthase: uppS (EFAU004_01724).
* Acyl-carrier protein + Malonyl-CoA <=> Malonyl-[acyl-carrier protein]. Malonyl-CoA + Acyl-carrier protein <=> CoA + Malonyl-[acyl-carrier protein] (R01626, EC 2.3.1.39). Catalysed by [acyl-carrier-protein] S-malonyltransferase: EFAU004_01322.
* Acetyl-CoA <=> Malonyl-CoA. ATP + Acetyl-CoA + HCO3- <=> ADP + Orthophosphate + Malonyl-CoA (R00742, EC 6.4.1.2). Catalysed by acetyl-CoA carboxylase, biotin carboxylase subunit: EFAU004_01317; acetyl-CoA carboxylase carboxyl transferase subunit alpha: accA (EFAU004_01315); acetyl-CoA carboxylase carboxyl transferase subunit beta: accD (EFAU004_01316); acetyl-CoA carboxylase biotin carboxyl carrier protein: EFAU004_01319.
* Malonyl-CoA <=> Dodecanoyl-[acyl-carrier protein]. Malonyl-CoA + Acetyl-CoA <=> Dodecanoyl-[acyl-carrier protein] (R11671). Catalysed by 3-oxoacyl-[acyl-carrier protein] reductase: EFAU004_00167, EFAU004_01321; enoyl-[acyl-carrier protein] reductase I: fabI (EFAU004_01026); [acyl-carrier-protein] S-malonyltransferase: EFAU004_01322.
* Oxaloacetate <=> Phosphoenolpyruvate. ATP + Oxaloacetate <=> ADP + Phosphoenolpyruvate + CO2 (R00341, EC 4.1.1.49). Catalysed by phosphoenolpyruvate carboxykinase (ATP): EFAU004_00495.
* Phosphoenolpyruvate + Glycerone <=> Pyruvate + Glycerone phosphate (R01012, EC 2.7.1.121). Catalysed by phosphoenolpyruvate---glycerone phosphotransferase subunit DhaK: dhaK (EFAU004_00393).
* Pyruvate <=> Phosphoenolpyruvate. ATP + Pyruvate <=> ADP + Phosphoenolpyruvate (R00200, EC 2.7.1.40). Catalysed by pyruvate kinase: pyk (EFAU004_01291).
* Pyruvate <=> Acetyl-CoA. Pyruvate + CoA + NAD+ <=> Acetyl-CoA + CO2 + NADH + H+ (R00209, EC 1.2.1.104). Catalysed by pyruvate dehydrogenase E1 component subunit alpha: pdhA (EFAU004_01094); pyruvate dehydrogenase E1 component subunit beta: pdhB (EFAU004_01093); dihydrolipoyl dehydrogenase: pdhD; pyruvate dehydrogenase E2 component (dihydrolipoyllysine-residue acetyltransferase): EFAU004_01092.
* Pyruvate <=> Acetyl-CoA. 2 Reduced ferredoxin + Acetyl-CoA + CO2 + 2 H+ <=> 2 Oxidized ferredoxin + Pyruvate + CoA (R01196, EC 1.2.7.1). Catalysed by pyruvate-ferredoxin/flavodoxin oxidoreductase: nifJ (EFAU004_01675).
* Dimethylallyl diphosphate <=> tRNA containing 6-isopentenyladenosine. Dimethylallyl diphosphate + tRNA adenine <=> Diphosphate + tRNA containing 6-isopentenyladenosine (R01122, EC 2.5.1.75). Catalysed by tRNA dimethylallyltransferase: EFAU004_02189.
* Menaquinone <=> Menaquinol. Menaquinone + H+ + NADH <=> Menaquinol + NAD+ (R02964, EC 1.6.5.2). Catalysed by NAD(P)H dehydrogenase (quinone): EFAU004_02679.
* Phylloquinol <=> Phylloquinone. Phylloquinone + NADH + H+ <=> Phylloquinol + NAD+ (R03816, EC 1.6.5.2). Catalysed by NAD(P)H dehydrogenase (quinone): EFAU004_02679.
* (S)-2-Acetolactate <=> (R)-Acetoin. (S)-2-Acetolactate <=> (R)-Acetoin + CO2 (R02948, EC 4.1.1.5). Catalysed by acetolactate decarboxylase: EFAU004_01801.
* L-Valine <=> 3-Methyl-2-oxobutanoic acid. L-Valine + Pyruvate <=> 3-Methyl-2-oxobutanoic acid + L-Alanine (R01215, EC 2.6.1.66). Catalysed by alanine-synthesizing transaminase: alaT (EFAU004_01141).
* 2-Oxoglutarate <=> Succinyl-CoA. 2-Oxoglutarate + CoA + NAD+ <=> Succinyl-CoA + CO2 + NADH + H+ (R08549, EC 1.2.1.105). Catalysed by dihydrolipoyl dehydrogenase: pdhD.
* L-Glutamate <=> L-Glutamyl 5-phosphate. ATP + L-Glutamate <=> ADP + L-Glutamyl 5-phosphate (R00239, EC 2.7.2.11). Catalysed by glutamate 5-kinase: proB (EFAU004_02662).
* 3-Phospho-D-glycerate <=> 3-Phospho-D-glyceroyl phosphate. ATP + 3-Phospho-D-glycerate <=> ADP + 3-Phospho-D-glyceroyl phosphate (R01512, EC 2.7.2.3). Catalysed by phosphoglycerate kinase: pgk (EFAU004_02075).
* 3-Phospho-D-glycerate <=> 3-Phosphonooxypyruvate. 3-Phospho-D-glycerate + NAD+ <=> 3-Phosphonooxypyruvate + NADH + H+ (R01513, EC 1.1.1.95). Catalysed by D-3-phosphoglycerate dehydrogenase / 2-oxoglutarate reductase: EFAU004_02338.
* L-Serine <=> Pyruvate. L-Serine <=> Pyruvate + Ammonia (R00220, EC 4.3.1.17). Catalysed by L-serine dehydratase: EFAU004_02453, EFAU004_02454.
* L-Cystathionine <=> L-Homocysteine. L-Cystathionine + H2O <=> L-Homocysteine + Ammonia + Pyruvate (R01286, EC 4.4.1.13). Catalysed by cysteine-S-conjugate beta-lyase: metB (EFAU004_00463); cysteine-S-conjugate beta-lyase: EFAU004_02223.
* 2-Oxo-5-methylthiopentanoic acid <=> Homomethionine. 2-Oxo-5-methylthiopentanoic acid + L-Amino acid <=> Homomethionine + 2-Oxo acid (R08622, EC 2.6.1.-). Catalysed by branched-chain amino acid aminotransferase: ilvE.
* D-Glycerate <=> 2-Phospho-D-glycerate. D-Glycerate + ATP <=> 2-Phospho-D-glycerate + ADP (R08572, EC 2.7.1.165). Catalysed by glycerate 2-kinase: EFAU004_00629, EFAU004_02821.
* 2-Phospho-D-glycerate <=> Phosphoenolpyruvate. 2-Phospho-D-glycerate <=> Phosphoenolpyruvate + H2O (R00658, EC 4.2.1.11). Catalysed by enolase 1/2/3: eno (EFAU004_02073).
* 2-Phospho-D-glycerate <=> 3-Phospho-D-glycerate (R01518, EC 5.4.2.11). Catalysed by 2,3-bisphosphoglycerate-dependent phosphoglycerate mutase: gpmA (EFAU004_00087), EFAU004_01564.
* Ammonia <=> Carbamoyl phosphate. ATP + Ammonia + HCO3- <=> ADP + Carbamoyl phosphate + H2O (R00150, EC 2.7.2.2). Catalysed by carbamate kinase: arcC (EFAU004_01734).
* Ammonia <=> L-Glutamine. L-Glutamine + H2O <=> L-Glutamate + Ammonia (R00256, EC 3.5.1.2, 6.3.5.5). Catalysed by glutaminase: glsA (EFAU004_00858); carbamoyl-phosphate synthase large subunit: carB; carbamoyl-phosphate synthase small subunit: carA; phosphoribosylformylglycinamidine synthase subunit PurQ / glutaminase: purQ (EFAU004_01110).
* L-Proline <=> (S)-1-Pyrroline-5-carboxylate. L-Proline + NAD+ <=> (S)-1-Pyrroline-5-carboxylate + NADH + H+ (R01248, EC 1.5.1.2). Catalysed by pyrroline-5-carboxylate reductase: EFAU004_02640.
* L-Proline <=> (S)-1-Pyrroline-5-carboxylate. L-Proline + NADP+ <=> (S)-1-Pyrroline-5-carboxylate + NADPH + H+ (R01251, EC 1.5.1.2). Catalysed by pyrroline-5-carboxylate reductase: EFAU004_02640.
* ATP + Glycerol <=> ADP + sn-Glycerol 3-phosphate (R00847, EC 2.7.1.30). Catalysed by glycerol kinase: glpK (EFAU004_00377).
* Phosphatidate <=> CDP-diacylglycerol. CTP + Phosphatidate <=> Diphosphate + CDP-diacylglycerol (R01799, EC 2.7.7.41). Catalysed by phosphatidate cytidylyltransferase: EFAU004_01723.
* Phosphatidate <=> 1-Acyl-sn-glycerol 3-phosphate. Phosphatidate + CoA <=> 1-Acyl-sn-glycerol 3-phosphate + Acyl-CoA (R02241, EC 2.3.1.51). Catalysed by 1-acyl-sn-glycerol-3-phosphate acyltransferase: EFAU004_02490.
* 1,2-Diacyl-sn-glycerol <=> Phosphatidate. ATP + 1,2-Diacyl-sn-glycerol <=> ADP + Phosphatidate (R02240, EC 2.7.1.107). Catalysed by diacylglycerol kinase (ATP): EFAU004_01651.
* ADP <=> ATP. ATP + NDP <=> ADP + Nucleoside triphosphate (R00331, EC 2.7.4.6). Catalysed by nucleoside-diphosphate kinase: ndk (EFAU004_00616).
* L-Glutamate 5-semialdehyde <=> L-Glutamyl 5-phosphate. L-Glutamate 5-semialdehyde + Orthophosphate + NADP+ <=> L-Glutamyl 5-phosphate + NADPH + H+ (R03313, EC 1.2.1.41). Catalysed by glutamate-5-semialdehyde dehydrogenase: proA (EFAU004_02663).
* sn-Glycerol 3-phosphate <=> Glycerone phosphate. sn-Glycerol 3-phosphate + NAD+ <=> Glycerone phosphate + NADH + H+ (R00842, EC 1.1.1.94). Catalysed by glycerol-3-phosphate dehydrogenase (NAD(P)+): EFAU004_02022, gpsA (EFAU004_02253).
* sn-Glycerol 3-phosphate <=> Glycerone phosphate. sn-Glycerol 3-phosphate + NADP+ <=> Glycerone phosphate + NADPH + H+ (R00844, EC 1.1.1.94). Catalysed by glycerol-3-phosphate dehydrogenase (NAD(P)+): EFAU004_02022, gpsA.
* sn-Glycerol 3-phosphate <=> Glycerone phosphate. sn-Glycerol 3-phosphate + Oxygen <=> Glycerone phosphate + Hydrogen peroxide (R00846, EC 1.1.3.21). Catalysed by alpha-glycerophosphate oxidase: glpO (EFAU004_00378).
* sn-Glycerol 3-phosphate <=> 1-Acyl-sn-glycerol 3-phosphate. Acyl phosphate + sn-Glycerol 3-phosphate <=> 1-Acyl-sn-glycerol 3-phosphate + Orthophosphate (R12241, EC 2.3.1.275). Catalysed by acyl phosphate:glycerol-3-phosphate acyltransferase: plsY (EFAU004_01173).
* D-Ribulose 5-phosphate <=> D-Xylulose 5-phosphate (R01529, EC 5.1.3.1). Catalysed by ribulose-phosphate 3-epimerase: EFAU004_02616.
* D-Fructose 6-phosphate <=> D-Fructose 1,6-bisphosphate. ATP + D-Fructose 6-phosphate <=> ADP + D-Fructose 1,6-bisphosphate (R00756, EC 2.7.1.11). Catalysed by 6-phosphofructokinase 1: pfkA (EFAU004_01292).
* D-Fructose 1,6-bisphosphate <=> Glycerone phosphate + D-Glyceraldehyde 3-phosphate (R01068, EC 4.1.2.13). Catalysed by fructose-bisphosphate aldolase, class II: EFAU004_00358, fba (EFAU004_00695), EFAU004_00701.
* D-Glyceraldehyde 3-phosphate <=> Glycerone phosphate (R01015, EC 5.3.1.1). Catalysed by triosephosphate isomerase (TIM): tpiA (EFAU004_02074).
* D-Glyceraldehyde 3-phosphate <=> 3-Phospho-D-glyceroyl phosphate. D-Glyceraldehyde 3-phosphate + Orthophosphate + NAD+ <=> 3-Phospho-D-glyceroyl phosphate + NADH + H+ (R01061, EC 1.2.1.12). Catalysed by glyceraldehyde 3-phosphate dehydrogenase (phosphorylating): EFAU004_01020, EFAU004_02076.
* D-Glyceraldehyde 3-phosphate + D-Fructose 6-phosphate <=> D-Erythrose 4-phosphate + D-Xylulose 5-phosphate. D-Fructose 6-phosphate + D-Glyceraldehyde 3-phosphate <=> D-Erythrose 4-phosphate + D-Xylulose 5-phosphate (R01067, EC 2.2.1.1). Catalysed by transketolase: tkt (EFAU004_01009).
* D-Glyceraldehyde 3-phosphate + Sedoheptulose 7-phosphate <=> D-Xylulose 5-phosphate + D-Ribose 5-phosphate. Sedoheptulose 7-phosphate + D-Glyceraldehyde 3-phosphate <=> D-Ribose 5-phosphate + D-Xylulose 5-phosphate (R01641, EC 2.2.1.1). Catalysed by transketolase: tkt.
* D-Ribose 5-phosphate <=> 5-Phospho-alpha-D-ribose 1-diphosphate. ATP + D-Ribose 5-phosphate <=> AMP + 5-Phospho-alpha-D-ribose 1-diphosphate (R01049, EC 2.7.6.1). Catalysed by ribose-phosphate pyrophosphokinase: prs2 (EFAU004_00537), prs1 (EFAU004_02632).
* D-Ribose 5-phosphate <=> D-Ribulose 5-phosphate (R01056, EC 5.3.1.6). Catalysed by ribose 5-phosphate isomerase A: rpiA (EFAU004_00089).
* D-Fructose 6-phosphate <=> D-Fructose 1,6-bisphosphate. D-Fructose 1,6-bisphosphate + H2O <=> D-Fructose 6-phosphate + Orthophosphate (R00762, EC 3.1.3.11). Catalysed by fructose-1,6-bisphosphatase III: EFAU004_02103.
* 2-Oxoadipate <=> Glutaryl-CoA. 2-Oxoadipate + CoA + NAD+ <=> Glutaryl-CoA + CO2 + NADH + H+ (R01933, EC 1.2.1.-). Catalysed by dihydrolipoyl dehydrogenase: pdhD.
* 2,3,4,5-Tetrahydrodipicolinate <=> N-Acetyl-L-2-amino-6-oxopimelate. 2,3,4,5-Tetrahydrodipicolinate + Acetyl-CoA + H2O <=> N-Acetyl-L-2-amino-6-oxopimelate + CoA (R04364, EC 2.3.1.89). Catalysed by tetrahydrodipicolinate N-acetyltransferase: dapD (EFAU004_00470).
* L-Arginine <=> L-Citrulline. L-Arginine + H2O <=> L-Citrulline + Ammonia (R00552, EC 3.5.3.6). Catalysed by arginine deiminase: arcA (EFAU004_01736).
* Prephenate <=> 3-(4-Hydroxyphenyl)pyruvate. Prephenate + NAD+ <=> 3-(4-Hydroxyphenyl)pyruvate + CO2 + NADH + H+ (R01728, EC 1.3.1.12). Catalysed by prephenate dehydrogenase: EFAU004_01579.
* D-Glucose 1-phosphate <=> alpha-D-Glucose 6-phosphate (R00959, EC 5.4.2.2). Catalysed by phosphoglucomutase: EFAU004_02002.
* alpha-D-Glucose 6-phosphate <=> beta-D-Glucose 6-phosphate (R02739, EC 5.3.1.9). Catalysed by glucose-6-phosphate isomerase: pgi (EFAU004_01783).
* beta-D-Glucose 6-phosphate <=> D-Glucono-1,5-lactone 6-phosphate. beta-D-Glucose 6-phosphate + NADP+ <=> D-Glucono-1,5-lactone 6-phosphate + NADPH + H+ (R02736, EC 1.1.1.363, 1.1.1.49). Catalysed by glucose-6-phosphate 1-dehydrogenase: zwf (EFAU004_00777).
* D-Glucono-1,5-lactone 6-phosphate <=> 6-Phospho-D-gluconate. D-Glucono-1,5-lactone 6-phosphate + H2O <=> 6-Phospho-D-gluconate (R02035, EC 3.1.1.31). Catalysed by 6-phosphogluconolactonase: EFAU004_02333.
* 6-Phospho-D-gluconate <=> D-Ribulose 5-phosphate. 6-Phospho-D-gluconate + NADP+ <=> D-Ribulose 5-phosphate + CO2 + NADPH + H+ (R01528, EC 1.1.1.44). Catalysed by 6-phosphogluconate dehydrogenase: gnd (EFAU004_01287), gnd (EFAU004_01504).
* 6-Phospho-D-gluconate <=> D-Ribulose 5-phosphate. 6-Phospho-D-gluconate + NAD+ <=> D-Ribulose 5-phosphate + CO2 + NADH + H+ (R10221, EC 1.1.1.343). Catalysed by 6-phosphogluconate dehydrogenase: gnd.
* beta-D-Glucose 6-phosphate <=> D-Glucono-1,5-lactone 6-phosphate. beta-D-Glucose 6-phosphate + NAD+ <=> D-Glucono-1,5-lactone 6-phosphate + NADH + H+ (R10907, EC 1.1.1.363). Catalysed by glucose-6-phosphate 1-dehydrogenase: zwf.
* alpha-D-Glucose 6-phosphate <=> beta-D-Fructose 6-phosphate (R02740, EC 5.3.1.9). Catalysed by glucose-6-phosphate isomerase: pgi.
* alpha-D-Glucose 6-phosphate <=> D-Fructose 6-phosphate (R13199, EC 5.3.1.9). Catalysed by glucose-6-phosphate isomerase: pgi.
* D-Glucose 1-phosphate <=> D-Glucose 6-phosphate (R08639, EC 5.4.2.2). Catalysed by phosphoglucomutase: EFAU004_02002.
* D-Glucose 6-phosphate <=> D-Glucose. ATP + D-Glucose <=> ADP + D-Glucose 6-phosphate (R00299, EC 2.7.1.2). Catalysed by glucokinase: EFAU004_01749.
* D-Gluconic acid <=> 6-Phospho-D-gluconate. ATP + D-Gluconic acid <=> ADP + 6-Phospho-D-gluconate (R01737, EC 2.7.1.12). Catalysed by gluconokinase: EFAU004_02817.
* D-Glucose 6-phosphate <=> D-Fructose 6-phosphate (R00771, EC 5.3.1.9). Catalysed by glucose-6-phosphate isomerase: pgi.
* 1D-myo-Inositol 3-phosphate <=> myo-Inositol. 1D-myo-Inositol 3-phosphate + H2O <=> myo-Inositol + Orthophosphate (R01187, EC 3.1.3.25). Catalysed by myo-inositol-1(or 4)-monophosphatase: EFAU004_01089.
* Starch <=> Maltose + Dextrin. Starch <=> Dextrin + Maltose (R02112, EC 3.2.1.133). Catalysed by cyclomaltodextrinase / maltogenic alpha-amylase / neopullulanase: EFAU004_00886.
* Maltodextrin <=> Maltose. Maltodextrin + H2O <=> Maltose (R11262, EC 3.2.1.133). Catalysed by cyclomaltodextrinase / maltogenic alpha-amylase / neopullulanase: EFAU004_00886.
* Aminofructose 6-phosphate <=> Iminoerythrose 4-phosphate. Aminofructose 6-phosphate + D-Ribose 5-phosphate <=> Iminoerythrose 4-phosphate + Sedoheptulose 7-phosphate (R06590, EC 2.2.1.1). Catalysed by transketolase: tkt.
* AMP <=> ADP. ATP + AMP <=> 2 ADP (R00127, EC 2.7.4.3). Catalysed by adenylate kinase: adk (EFAU004_00116).
* IMP <=> 1-(5'-Phosphoribosyl)-5-formamido-4-imidazolecarboxamide. IMP + H2O <=> 1-(5'-Phosphoribosyl)-5-formamido-4-imidazolecarboxamide (R01127, EC 3.5.4.10). Catalysed by phosphoribosylaminoimidazolecarboxamide formyltransferase / IMP cyclohydrolase: purH (EFAU004_01105).
* IMP <=> Xanthosine 5'-phosphate. IMP + NAD+ + H2O <=> Xanthosine 5'-phosphate + NADH + H+ (R01130, EC 1.1.1.205). Catalysed by IMP dehydrogenase: guaB (EFAU004_02855).
* Xanthosine 5'-phosphate <=> Xanthine. Xanthosine 5'-phosphate + Diphosphate <=> Xanthine + 5-Phospho-alpha-D-ribose 1-diphosphate (R02142, EC 2.4.2.22, 2.4.2.8). Catalysed by hypoxanthine phosphoribosyltransferase: hpt (EFAU004_02600); xanthine phosphoribosyltransferase: xpt (EFAU004_01119).
* Xanthosine <=> Xanthine. Xanthosine + Orthophosphate <=> Xanthine + alpha-D-Ribose 1-phosphate (R02297, EC 2.4.2.1). Catalysed by purine-nucleoside phosphorylase: EFAU004_00085; purine-nucleoside phosphorylase: deoD (EFAU004_00086).
* L-Asparagine <=> L-Aspartate. L-Asparagine + H2O <=> L-Aspartate + Ammonia (R00485, EC 3.5.1.1). Catalysed by L-asparaginase: EFAU004_02211.
* L-Asparagine <=> L-Aspartate. ATP + L-Aspartate + L-Glutamine + H2O <=> AMP + Diphosphate + L-Asparagine + L-Glutamate (R00578, EC 6.3.5.4). Catalysed by asparagine synthase (glutamine-hydrolysing): asnB (EFAU004_01761).
* (S)-Lactate <=> Pyruvate. (S)-Lactate + NAD+ <=> Pyruvate + NADH + H+ (R00703, EC 1.1.1.27). Catalysed by L-lactate dehydrogenase: ldhB (EFAU004_00945), ldh1 (EFAU004_02608).
* Ethanol <=> Acetaldehyde. Ethanol + NAD+ <=> Acetaldehyde + NADH + H+ (R00754, EC 1.1.1.1). Catalysed by S-(hydroxymethyl)glutathione dehydrogenase / alcohol dehydrogenase: EFAU004_00331; acetaldehyde dehydrogenase / alcohol dehydrogenase: adhE (EFAU004_00239).
* 5-Phosphoribosylamine <=> 5-Phospho-alpha-D-ribose 1-diphosphate. 5-Phosphoribosylamine + Diphosphate + L-Glutamate <=> L-Glutamine + 5-Phospho-alpha-D-ribose 1-diphosphate + H2O (R01072, EC 2.4.2.14). Catalysed by amidophosphoribosyltransferase: purF (EFAU004_01108).
* L-Leucine <=> 4-Methyl-2-oxopentanoate. L-Leucine + 2-Oxoglutarate <=> 4-Methyl-2-oxopentanoate + L-Glutamate (R01090, EC 2.6.1.42). Catalysed by branched-chain amino acid aminotransferase: ilvE.
* alpha-D-Glucose <=> beta-D-Glucose (R01602, EC 5.1.3.3). Catalysed by aldose 1-epimerase: EFAU004_00406, EFAU004_00438, EFAU004_00482.
* beta-D-Glucose <=> beta-D-Glucose 6-phosphate. ATP + beta-D-Glucose <=> ADP + beta-D-Glucose 6-phosphate (R01600, EC 2.7.1.2). Catalysed by glucokinase: EFAU004_01749.
* Apo-[acyl-carrier protein] <=> Acyl-carrier protein. CoA + Apo-[acyl-carrier protein] <=> Adenosine 3',5'-bisphosphate + Acyl-carrier protein (R01625, EC 2.7.8.7). Catalysed by holo-[acyl-carrier protein] synthase: EFAU004_00219.
* alpha-D-Glucose <=> alpha-D-Glucose 6-phosphate. ATP + alpha-D-Glucose <=> ADP + alpha-D-Glucose 6-phosphate (R01786, EC 2.7.1.2). Catalysed by glucokinase: EFAU004_01749.
* 5-Phosphoribosylamine <=> 5'-Phosphoribosylglycinamide. ATP + 5-Phosphoribosylamine + Glycine <=> ADP + Orthophosphate + 5'-Phosphoribosylglycinamide (R04144, EC 6.3.4.13). Catalysed by phosphoribosylamine---glycine ligase: EFAU004_01104.
* 5'-Phosphoribosylglycinamide <=> 5'-Phosphoribosyl-N-formylglycinamide. 10-Formyltetrahydrofolate + 5'-Phosphoribosylglycinamide <=> Tetrahydrofolate + 5'-Phosphoribosyl-N-formylglycinamide (R04325, EC 2.1.2.2). Catalysed by phosphoribosylglycinamide formyltransferase 1: EFAU004_01106.
* 5'-Phosphoribosyl-N-formylglycinamide <=> 2-(Formamido)-N1-(5'-phosphoribosyl)acetamidine. ATP + 5'-Phosphoribosyl-N-formylglycinamide + L-Glutamine + H2O <=> ADP + Orthophosphate + 2-(Formamido)-N1-(5'-phosphoribosyl)acetamidine + L-Glutamate (R04463, EC 6.3.5.3). Catalysed by phosphoribosylformylglycinamidine synthase subunit PurS: purS (EFAU004_01111); phosphoribosylformylglycinamidine synthase subunit PurQ / glutaminase: purQ; phosphoribosylformylglycinamidine synthase subunit PurL: purL (EFAU004_01109).
* 2-(Formamido)-N1-(5'-phosphoribosyl)acetamidine <=> Aminoimidazole ribotide. ATP + 2-(Formamido)-N1-(5'-phosphoribosyl)acetamidine <=> ADP + Orthophosphate + Aminoimidazole ribotide (R04208, EC 6.3.3.1). Catalysed by phosphoribosylformylglycinamidine cyclo-ligase: purM (EFAU004_01107).
* Aminoimidazole ribotide <=> 5-Carboxyamino-1-(5-phospho-D-ribosyl)imidazole. ATP + Aminoimidazole ribotide + HCO3- <=> ADP + Orthophosphate + 5-Carboxyamino-1-(5-phospho-D-ribosyl)imidazole (R07404, EC 6.3.4.18). Catalysed by 5-(carboxyamino)imidazole ribonucleotide synthase: purK (EFAU004_01116).
* 5-Carboxyamino-1-(5-phospho-D-ribosyl)imidazole <=> 1-(5-Phospho-D-ribosyl)-5-amino-4-imidazolecarboxylate (R07405, EC 5.4.99.18). Catalysed by 5-(carboxyamino)imidazole ribonucleotide mutase: purE (EFAU004_01117).
* 1-(5-Phospho-D-ribosyl)-5-amino-4-imidazolecarboxylate <=> 1-(5'-Phosphoribosyl)-5-amino-4-(N-succinocarboxamide)-imidazole. ATP + 1-(5-Phospho-D-ribosyl)-5-amino-4-imidazolecarboxylate + L-Aspartate <=> ADP + Orthophosphate + 1-(5'-Phosphoribosyl)-5-amino-4-(N-succinocarboxamide)-imidazole (R04591, EC 6.3.2.6). Catalysed by phosphoribosylaminoimidazole-succinocarboxamide synthase: purC (EFAU004_01112).
* 1-(5'-Phosphoribosyl)-5-amino-4-(N-succinocarboxamide)-imidazole <=> 1-(5'-Phosphoribosyl)-5-amino-4-imidazolecarboxamide. 1-(5'-Phosphoribosyl)-5-amino-4-(N-succinocarboxamide)-imidazole <=> Fumarate + 1-(5'-Phosphoribosyl)-5-amino-4-imidazolecarboxamide (R04559, EC 4.3.2.2). Catalysed by adenylosuccinate lyase: purB (EFAU004_01115).
* 1-(5'-Phosphoribosyl)-5-amino-4-imidazolecarboxamide <=> 1-(5'-Phosphoribosyl)-5-formamido-4-imidazolecarboxamide. 10-Formyltetrahydrofolate + 1-(5'-Phosphoribosyl)-5-amino-4-imidazolecarboxamide <=> Tetrahydrofolate + 1-(5'-Phosphoribosyl)-5-formamido-4-imidazolecarboxamide (R04560, EC 2.1.2.3). Catalysed by phosphoribosylaminoimidazolecarboxamide formyltransferase / IMP cyclohydrolase: purH.
* N6-Acetyl-LL-2,6-diaminoheptanedioate <=> N-Acetyl-L-2-amino-6-oxopimelate. N6-Acetyl-LL-2,6-diaminoheptanedioate + 2-Oxoglutarate <=> N-Acetyl-L-2-amino-6-oxopimelate + L-Glutamate (R04467, EC 2.6.1.-). Catalysed by aminotransferase: EFAU004_00474.
* Links Sinigrin and Sinigrin-6-phosphate. Sinigrin + Protein N(pi)-phospho-L-histidine <=> Sinigrin-6-phosphate + Protein histidine (R13791, EC 2.7.1.-). Catalysed by beta-glucoside PTS system EIICBA component: EFAU004_00370, EFAU004_00440, EFAU004_00573, EFAU004_00601, EFAU004_02008.
* UDP-glucose <=> D-Glucose 1-phosphate. UTP + D-Glucose 1-phosphate <=> Diphosphate + UDP-glucose (R00289, EC 2.7.7.9). Catalysed by UTP--glucose-1-phosphate uridylyltransferase: EFAU004_02021, EFAU004_02252.
* D-Fructose <=> D-Fructose 6-phosphate. ATP + D-Fructose <=> ADP + D-Fructose 6-phosphate (R00760, EC 2.7.1.4). Catalysed by fructokinase: EFAU004_00683, EFAU004_01835, EFAU004_02555.
* Sucrose <=> D-Fructose. Sucrose + H2O <=> D-Fructose + D-Glucose (R00801, EC 3.2.1.20, 3.2.1.26). Catalysed by alpha-glucosidase: EFAU004_00916; beta-fructofuranosidase: EFAU004_01829, EFAU004_01838.
* Enzyme N6-(dihydrolipoyl)lysine + NAD+ <=> Enzyme N6-(lipoyl)lysine + NADH + H+ (R07618, EC 1.8.1.4). Catalysed by dihydrolipoyl dehydrogenase: pdhD.
* Sinigrin-6-phosphate + H2O <=> Allyl isothiocyanate + Sulfate + D-Glucose 6-phosphate (R13792, EC 3.2.1.86). Catalysed by 6-phospho-beta-glucosidase: EFAU004_00325, EFAU004_00368, EFAU004_00371, EFAU004_00574, EFAU004_00602, EFAU004_00612, EFAU004_01250, EFAU004_02004, lacG (EFAU004_02287).

## Other genes on the map
* plsX (EFAU004_00132): fatty acid/phospholipid synthesis protein PlsX [K03621; EC 2.3.1.274]

Name of this pathway: Biosynthesis of secondary metabolites - Enterococcus faecium Aus0004
KEGG pathway efc01110
Class: Pathway map

## Modules complete in this genome
* Cysteine biosynthesis, serine => cysteine (M00021)
* C10-C20 isoprenoid biosynthesis, bacteria (M00364)
* dTDP-L-Rha biosynthesis, Glc-1P => dTDP-L-Rha (M00793)

## Related pathways
* Glycolysis / Gluconeogenesis; Citrate cycle (TCA cycle); Pentose phosphate pathway; Ascorbate and aldarate metabolism; Ubiquinone and other terpenoid-quinone biosynthesis; Arginine biosynthesis; Purine metabolism; Alanine, aspartate and glutamate metabolism; Glycine, serine and threonine metabolism; Monobactam biosynthesis; Cysteine and methionine metabolism; Valine, leucine and isoleucine degradation; Valine, leucine and isoleucine biosynthesis; Lysine biosynthesis; Carbapenem biosynthesis; Tryptophan metabolism; Phenylalanine, tyrosine and tryptophan biosynthesis; Phosphonate and phosphinate metabolism; Cyanoamino acid metabolism; Starch and sucrose metabolism; Streptomycin biosynthesis; Polyketide sugar unit biosynthesis; Acarbose and validamycin biosynthesis; Glycerophospholipid metabolism; Glyoxylate and dicarboxylate metabolism; Butanoate metabolism; Riboflavin metabolism; Pantothenate and CoA biosynthesis; Terpenoid backbone biosynthesis
